L_lactis_310 (DriesClose/Validation-PaRMMoSaHN): L-arabinose degradation II
Organism: an organism or community that the file does not name
27 reactions and 5 genes.

1. Glycerol:NAD+ oxidoreductase (rxn00763_c0), EC 1.1.1.1
   NAD + Glycerol <-> H+ + NADH + D-Glyceraldehyde  (cytosol)
   Genes: MAHDIM_01965 or MAHDIM_02315 or MAHDIM_10890 or MAHDIM_12250

2. Glycerol:NADP+ oxidoreductase (rxn00765_c0), EC 1.1.1.2
   NADP + Glycerol <-> H+ + NADPH + D-Glyceraldehyde  (cytosol)
   Genes: MAHDIM_01965 or MAHDIM_02315 or MAHDIM_10890 or MAHDIM_12250

3. Xylitol:NADP+ oxidoreductase (rxn01043_c0), EC 1.1.1.21, 1.1.1.139
   NADP + Xylitol <-> H+ + NADPH + Xylose  (cytosol)
   Genes: MAHDIM_01965 or MAHDIM_02315 or MAHDIM_10890

4. L-Arabitol:NAD+ 1-oxidoreductase (rxn01290_c0), EC 1.1.1.21, 1.1.1.139
   NAD + L-Lyxitol <-> H+ + NADH + L-Arabinose  (cytosol)
   Genes: MAHDIM_01965 or MAHDIM_02315 or MAHDIM_10890

5. L-Arabitol:NADP+ 1-oxidoreductase (rxn01291_c0), EC 1.1.1.21, 1.1.1.139
   NADP + L-Lyxitol <-> H+ + NADPH + L-Arabinose  (cytosol)
   Genes: MAHDIM_01965 or MAHDIM_02315 or MAHDIM_10890

6. D-Glucitol:NADP+ 1-oxidoreductase (rxn01310_c0), EC 1.1.1.21, 1.1.1.139
   NADP + Sorbitol <-> H+ + D-Glucose + NADPH  (cytosol)
   Genes: MAHDIM_01965 or MAHDIM_02315 or MAHDIM_10890

7. L-arabinitol:NAD+ 4-oxidoreductase (L-xylulose-forming) (rxn01391_c0), EC 1.1.1.12
   NAD + L-Lyxitol <-> H+ + NADH + L-Lyxulose  (cytosol)
   Genes: MAHDIM_04620

8. Propane-1,2-diol:NAD+ 1-oxidoreductase (rxn01879_c0), EC 1.1.1.21, 1.1.1.139
   NADP + 1,2-Propanediol <-> H+ + NADPH + Lactaldehyde  (cytosol)
   Genes: MAHDIM_01965 or MAHDIM_02315 or MAHDIM_10890

9. Lactaldehyde:NAD+ 1-oxidoreductase (rxn01835_c0), EC 1.1.1.21, 1.1.1.139
   NAD + Lactaldehyde <-> H+ + NADH + 2-Oxopropanal  (cytosol)
   Genes: MAHDIM_01965 or MAHDIM_02315 or MAHDIM_10890

10. (R)-Lactaldehyde:NAD+ oxidoreductase (rxn01831_c0), EC 1.1.1.78
   NAD + D-Lactaldehyde <-> H+ + NADH + 2-Oxopropanal  (cytosol)
   Genes: MAHDIM_01965 or MAHDIM_02315 or MAHDIM_10890

11. Lactaldehyde:NAD+ 1-oxidoreductase (rxn15341_c0), EC 1.1.1.21, 1.1.1.139
   NAD + L-Lactaldehyde <-> H+ + NADH + 2-Oxopropanal  (cytosol)
   Genes: MAHDIM_01965 or MAHDIM_02315 or MAHDIM_10890

12. Alditol:NAD+ 1-oxidoreductase (rxn06252_c0), EC 1.1.1.21, 1.1.1.139
   NAD + Alditol <-> H+ + NADH + Aldose  (cytosol)
   Genes: MAHDIM_01965 or MAHDIM_02315 or MAHDIM_10890

13. Alditol:NADP+ 1-oxidoreductase (rxn06253_c0), EC 1.1.1.21, 1.1.1.139
   NADP + Alditol <-> H+ + NADPH + Aldose  (cytosol)
   Genes: MAHDIM_01965 or MAHDIM_02315 or MAHDIM_10890

14. galactitol:NAD+ 1-oxidoreductase (rxn11551_c0), EC 1.1.1.21, 1.1.1.139
   H+ + NADH + Galactose <-> NAD + Dulcose  (cytosol)
   Genes: MAHDIM_01965 or MAHDIM_02315 or MAHDIM_10890

15. galactitol:NADP+ 1-oxidoreductase (rxn11552_c0), EC 1.1.1.21, 1.1.1.139
   H+ + NADPH + Galactose <-> NADP + Dulcose  (cytosol)
   Genes: MAHDIM_01965 or MAHDIM_02315 or MAHDIM_10890

16. galactitol:NAD+ 1-oxidoreductase (rxn15122_c0), EC 1.1.1.21, 1.1.1.139
   H+ + NADH + beta D-Galactose <-> NAD + Dulcose  (cytosol)
   Genes: MAHDIM_01965 or MAHDIM_02315 or MAHDIM_10890

17. galactitol:NAD+ 1-oxidoreductase (rxn15123_c0), EC 1.1.1.21, 1.1.1.139
   H+ + NADH + alpha-D-Galactose <-> NAD + Dulcose  (cytosol)
   Genes: MAHDIM_01965 or MAHDIM_02315 or MAHDIM_10890

18. galactitol:NADP+ 1-oxidoreductase (rxn15126_c0), EC 1.1.1.21, 1.1.1.139
   H+ + NADPH + beta D-Galactose <-> NADP + Dulcose  (cytosol)
   Genes: MAHDIM_01965 or MAHDIM_02315 or MAHDIM_10890

19. galactitol:NADP+ 1-oxidoreductase (rxn15127_c0), EC 1.1.1.21, 1.1.1.139
   H+ + NADPH + alpha-D-Galactose <-> NADP + Dulcose  (cytosol)
   Genes: MAHDIM_01965 or MAHDIM_02315 or MAHDIM_10890

20. xylitol:NADP+ oxidoreductase (rxn15189_c0), EC 1.1.1.21, 1.1.1.139
   NADP + Xylitol <-> H+ + NADPH + alpha-D-Xylose  (cytosol)
   Genes: MAHDIM_01965 or MAHDIM_02315 or MAHDIM_10890

21. xylitol:NADP+ oxidoreductase (rxn15190_c0), EC 1.1.1.21, 1.1.1.139
   NADP + Xylitol <-> H+ + NADPH + beta-D-Xylose  (cytosol)
   Genes: MAHDIM_01965 or MAHDIM_02315 or MAHDIM_10890

22. L-Arabitol:NAD+ 1-oxidoreductase (rxn15238_c0), EC 1.1.1.21, 1.1.1.139
   NAD + L-Lyxitol <-> H+ + NADH + beta-L-Arabinose  (cytosol)
   Genes: MAHDIM_01965 or MAHDIM_02315 or MAHDIM_10890

23. L-Arabitol:NADP+ 1-oxidoreductase (rxn15240_c0), EC 1.1.1.21, 1.1.1.139
   NADP + L-Lyxitol <-> H+ + NADPH + beta-L-Arabinose  (cytosol)
   Genes: MAHDIM_01965 or MAHDIM_02315 or MAHDIM_10890

24. L-Arabitol:NAD+ 1-oxidoreductase (rxn15239_c0), EC 1.1.1.21, 1.1.1.139
   NAD + L-Lyxitol <-> H+ + NADH + alpha-L-Arabinose  (cytosol)
   Genes: MAHDIM_01965 or MAHDIM_02315 or MAHDIM_10890

25. L-Arabitol:NADP+ 1-oxidoreductase (rxn15241_c0), EC 1.1.1.21, 1.1.1.139
   NADP + L-Lyxitol <-> H+ + NADPH + alpha-L-Arabinose  (cytosol)
   Genes: MAHDIM_01965 or MAHDIM_02315 or MAHDIM_10890

26. Propane-1,2-diol:NAD+ 1-oxidoreductase (rxn15345_c0), EC 1.1.1.21, 1.1.1.139
   NADP + (2S)-propane-1,2-diol <-> H+ + NADPH + L-Lactaldehyde  (cytosol)
   Genes: MAHDIM_01965 or MAHDIM_02315 or MAHDIM_10890

27. Propane-1,2-diol:NAD+ 1-oxidoreductase (rxn15346_c0), EC 1.1.1.21, 1.1.1.139
   NADP + (R)-1,2-Propanediol <-> H+ + NADPH + D-Lactaldehyde  (cytosol)
   Genes: MAHDIM_01965 or MAHDIM_02315 or MAHDIM_10890

Genes: MAHDIM_01965, MAHDIM_02315, MAHDIM_10890, MAHDIM_12250, MAHDIM_04620